A KEGG organism pathway
Organism: Bacillus mobilis (Prokaryotes > Bacteria > Bacilli > Bacillus) (part 1 of 3)
Projected from a reference pathway through KEGG orthologs, so not all of it need apply to this organism.

Reaction sequence 1
Step 1: Pyruvate <=> (S)-2-Acetolactate. (S)-2-Acetolactate + CO2 <=> 2 Pyruvate (R00226, EC 2.2.1.6). Catalysed by acetolactate synthase I/II/III large subunit: MLA2C4_04715, MLA2C4_07390, MLA2C4_09445; acetolactate synthase I/III small subunit: MLA2C4_07395, MLA2C4_09450.
Step 2: (S)-2-Acetolactate <=> 3-Hydroxy-3-methyl-2-oxobutanoic acid (R05071, EC 1.1.1.86). Catalysed by ketol-acid reductoisomerase: MLA2C4_07400, MLA2C4_09455.
Step 3: 3-Hydroxy-3-methyl-2-oxobutanoic acid <=> (R)-2,3-Dihydroxy-3-methylbutanoate. (R)-2,3-Dihydroxy-3-methylbutanoate + NADP+ <=> 3-Hydroxy-3-methyl-2-oxobutanoic acid + NADPH + H+ (R04440, EC 1.1.1.86). Catalysed by ketol-acid reductoisomerase: MLA2C4_07400, MLA2C4_09455.
  Alternative to steps 2-3: (S)-2-Acetolactate => (R)-2,3-Dihydroxy-3-methylbutanoate. (R)-2,3-Dihydroxy-3-methylbutanoate + NADP+ <=> (S)-2-Acetolactate + NADPH + H+ (R04439, EC 1.1.1.86). Catalysed by ketol-acid reductoisomerase: MLA2C4_07400, MLA2C4_09455.
Step 4: (R)-2,3-Dihydroxy-3-methylbutanoate <=> 3-Methyl-2-oxobutanoic acid. (R)-2,3-Dihydroxy-3-methylbutanoate <=> 3-Methyl-2-oxobutanoic acid + H2O (R04441, EC 4.2.1.9). Catalysed by dihydroxy-acid dehydratase: ilvD (MLA2C4_09460).
Step 5: 3-Methyl-2-oxobutanoic acid <=> L-Valine. L-Valine + 2-Oxoglutarate <=> 3-Methyl-2-oxobutanoic acid + L-Glutamate (R01214, EC 2.6.1.42). Catalysed by branched-chain amino acid aminotransferase: ilvE (MLA2C4_07385), MLA2C4_09440.
Step 6: New starting compound: 2-Oxobutanoate <=> (S)-2-Aceto-2-hydroxybutanoate. Pyruvate + 2-Oxobutanoate <=> (S)-2-Aceto-2-hydroxybutanoate + CO2 (R08648, EC 2.2.1.6). Catalysed by acetolactate synthase I/II/III large subunit: MLA2C4_04715, MLA2C4_07390, MLA2C4_09445; acetolactate synthase I/III small subunit: MLA2C4_07395, MLA2C4_09450.
Step 7: (S)-2-Aceto-2-hydroxybutanoate <=> (R)-3-Hydroxy-3-methyl-2-oxopentanoate (R05069, EC 1.1.1.86). Catalysed by ketol-acid reductoisomerase: MLA2C4_07400, MLA2C4_09455.
Step 8: (R)-3-Hydroxy-3-methyl-2-oxopentanoate <=> (R)-2,3-Dihydroxy-3-methylpentanoate. (R)-2,3-Dihydroxy-3-methylpentanoate + NADP+ <=> (R)-3-Hydroxy-3-methyl-2-oxopentanoate + NADPH + H+ (R05068, EC 1.1.1.86). Catalysed by ketol-acid reductoisomerase: MLA2C4_07400, MLA2C4_09455.
Step 9: (R)-2,3-Dihydroxy-3-methylpentanoate <=> (S)-3-Methyl-2-oxopentanoic acid. (R)-2,3-Dihydroxy-3-methylpentanoate <=> (S)-3-Methyl-2-oxopentanoic acid + H2O (R05070, EC 4.2.1.9). Catalysed by dihydroxy-acid dehydratase: ilvD.
Step 10: (S)-3-Methyl-2-oxopentanoic acid <=> L-Isoleucine. L-Isoleucine + 2-Oxoglutarate <=> (S)-3-Methyl-2-oxopentanoic acid + L-Glutamate (R02199, EC 2.6.1.42). Catalysed by branched-chain amino acid aminotransferase: ilvE, MLA2C4_09440.

Reaction sequence 2
Step 1: 5-Phospho-alpha-D-ribose 1-diphosphate <=> 1-(5-Phospho-D-ribosyl)-ATP. 1-(5-Phospho-D-ribosyl)-ATP + Diphosphate <=> ATP + 5-Phospho-alpha-D-ribose 1-diphosphate (R01071, EC 2.4.2.17). Catalysed by ATP phosphoribosyltransferase: MLA2C4_07430; ATP phosphoribosyltransferase regulatory subunit: MLA2C4_07425.
Step 2: 1-(5-Phospho-D-ribosyl)-ATP <=> Phosphoribosyl-AMP. 1-(5-Phospho-D-ribosyl)-ATP + H2O <=> Phosphoribosyl-AMP + Diphosphate (R04035, EC 3.6.1.31). Catalysed by phosphoribosyl-ATP pyrophosphohydrolase: hisE (MLA2C4_07465).
Step 3: Phosphoribosyl-AMP <=> 5-(5-Phospho-D-ribosylaminoformimino)-1-(5-phosphoribosyl)-imidazole-4-carboxamide. Phosphoribosyl-AMP + H2O <=> 5-(5-Phospho-D-ribosylaminoformimino)-1-(5-phosphoribosyl)-imidazole-4-carboxamide (R04037, EC 3.5.4.19). Catalysed by phosphoribosyl-AMP cyclohydrolase: MLA2C4_07460.
Step 4: 5-(5-Phospho-D-ribosylaminoformimino)-1-(5-phosphoribosyl)-imidazole-4-carboxamide <=> N-(5'-Phospho-D-1'-ribulosylformimino)-5-amino-1-(5''-phospho-D-ribosyl)-4-imidazolecarboxamide (R04640, EC 5.3.1.16). Catalysed by phosphoribosylformimino-5-aminoimidazole carboxamide ribotide isomerase: hisA (MLA2C4_07450).
Step 5: N-(5'-Phospho-D-1'-ribulosylformimino)-5-amino-1-(5''-phospho-D-ribosyl)-4-imidazolecarboxamide <=> D-erythro-1-(Imidazol-4-yl)glycerol 3-phosphate. N-(5'-Phospho-D-1'-ribulosylformimino)-5-amino-1-(5''-phospho-D-ribosyl)-4-imidazolecarboxamide + L-Glutamine <=> D-erythro-1-(Imidazol-4-yl)glycerol 3-phosphate + 1-(5'-Phosphoribosyl)-5-amino-4-imidazolecarboxamide + L-Glutamate (R04558, EC 4.3.2.10). Catalysed by imidazole glycerol-phosphate synthase subunit HisF: MLA2C4_07455; imidazole glycerol-phosphate synthase subunit HisH: hisH (MLA2C4_07445).
Step 6: D-erythro-1-(Imidazol-4-yl)glycerol 3-phosphate <=> 3-(Imidazol-4-yl)-2-oxopropyl phosphate. D-erythro-1-(Imidazol-4-yl)glycerol 3-phosphate <=> 3-(Imidazol-4-yl)-2-oxopropyl phosphate + H2O (R03457, EC 4.2.1.19). Catalysed by imidazoleglycerol-phosphate dehydratase: MLA2C4_07440.
Step 7: 3-(Imidazol-4-yl)-2-oxopropyl phosphate <=> L-Histidinol phosphate. L-Histidinol phosphate + 2-Oxoglutarate <=> 3-(Imidazol-4-yl)-2-oxopropyl phosphate + L-Glutamate (R03243, EC 2.6.1.9). Catalysed by histidinol-phosphate aminotransferase: MLA2C4_07985, MLA2C4_15560.
Step 8: L-Histidinol phosphate <=> L-Histidinol. L-Histidinol phosphate + H2O <=> L-Histidinol + Orthophosphate (R03013, EC 3.1.3.15). Catalysed by histidinol-phosphatase (PHP family): MLA2C4_07470.
Step 9: L-Histidinol <=> L-Histidinal. L-Histidinol + NAD+ <=> L-Histidinal + NADH + H+ (R03012, EC 1.1.1.23). Catalysed by histidinol dehydrogenase: hisD (MLA2C4_07435).
Step 10: L-Histidinal <=> L-Histidine. L-Histidinal + H2O + NAD+ <=> L-Histidine + NADH + H+ (R01163, EC 1.1.1.23). Catalysed by histidinol dehydrogenase: hisD.

Reaction sequence 3
Step 1: GTP <=> 2,5-Diamino-6-(5-phospho-D-ribosylamino)pyrimidin-4(3H)-one. GTP + 4 H2O <=> Formate + 2,5-Diamino-6-(5-phospho-D-ribosylamino)pyrimidin-4(3H)-one + 2 Orthophosphate (R00425, EC 3.5.4.25). Catalysed by 3,4-dihydroxy 2-butanone 4-phosphate synthase / GTP cyclohydrolase II: MLA2C4_21520.
Step 2: 2,5-Diamino-6-(5-phospho-D-ribosylamino)pyrimidin-4(3H)-one <=> 5-Amino-6-(5'-phosphoribosylamino)uracil. 2,5-Diamino-6-(5-phospho-D-ribosylamino)pyrimidin-4(3H)-one + H2O <=> 5-Amino-6-(5'-phosphoribosylamino)uracil + Ammonia (R03459, EC 3.5.4.26). Catalysed by diaminohydroxyphosphoribosylaminopyrimidine deaminase / 5-amino-6-(5-phosphoribosylamino)uracil reductase: ribD (MLA2C4_21510).
Step 3: 5-Amino-6-(5'-phosphoribosylamino)uracil <=> 5-Amino-6-(5'-phospho-D-ribitylamino)uracil. 5-Amino-6-(5'-phospho-D-ribitylamino)uracil + NADP+ <=> 5-Amino-6-(5'-phosphoribosylamino)uracil + NADPH + H+ (R03458, EC 1.1.1.193). Catalysed by diaminohydroxyphosphoribosylaminopyrimidine deaminase / 5-amino-6-(5-phosphoribosylamino)uracil reductase: ribD.
Step 4: 5-Amino-6-(5'-phospho-D-ribitylamino)uracil <=> 5-Amino-6-(1-D-ribitylamino)uracil. 5-Amino-6-(5'-phospho-D-ribitylamino)uracil + H2O <=> 5-Amino-6-(1-D-ribitylamino)uracil + Orthophosphate (R07280, EC 3.1.3.104). Catalysed by 5-amino-6-(5-phospho-D-ribitylamino)uracil phosphatase: MLA2C4_06145.
Step 5: New starting compound: D-Ribulose 5-phosphate <=> L-3,4-Dihydroxybutan-2-one 4-phosphate. D-Ribulose 5-phosphate <=> L-3,4-Dihydroxybutan-2-one 4-phosphate + Formate (R07281, EC 4.1.99.12). Catalysed by 3,4-dihydroxy 2-butanone 4-phosphate synthase / GTP cyclohydrolase II: MLA2C4_21520.
Step 6: 5-Amino-6-(1-D-ribitylamino)uracil + L-3,4-Dihydroxybutan-2-one 4-phosphate <=> 6,7-Dimethyl-8-(D-ribityl)lumazine. 5-Amino-6-(1-D-ribitylamino)uracil + L-3,4-Dihydroxybutan-2-one 4-phosphate <=> 6,7-Dimethyl-8-(D-ribityl)lumazine + 2 H2O + Orthophosphate (R04457, EC 2.5.1.78). Catalysed by 6,7-dimethyl-8-ribityllumazine synthase: MLA2C4_21525.
Step 7: 6,7-Dimethyl-8-(D-ribityl)lumazine <=> Riboflavin. 2 6,7-Dimethyl-8-(D-ribityl)lumazine <=> Riboflavin + 5-Amino-6-(1-D-ribitylamino)uracil (R00066, EC 2.5.1.9). Catalysed by riboflavin synthase: ribE (MLA2C4_21515).
Step 8: Riboflavin <=> FMN. ATP + Riboflavin <=> ADP + FMN (R00549, EC 2.7.1.26). Catalysed by riboflavin kinase / FMN adenylyltransferase: MLA2C4_19915.
Step 9: FMN <=> FAD. ATP + FMN <=> Diphosphate + FAD (R00161, EC 2.7.7.2). Catalysed by riboflavin kinase / FMN adenylyltransferase: MLA2C4_19915.

Reaction sequence 4
Step 1: Chorismate <=> Isochorismate (R01717, EC 5.4.4.2). Catalysed by isochorismate synthase: MLA2C4_12195; menaquinone-specific isochorismate synthase: MLA2C4_25275.
Step 2: Isochorismate <=> 2-Succinyl-5-enolpyruvyl-6-hydroxy-3-cyclohexene-1-carboxylate. Isochorismate + 2-Oxoglutarate <=> 2-Succinyl-5-enolpyruvyl-6-hydroxy-3-cyclohexene-1-carboxylate + CO2 (R08165, EC 2.2.1.9). Catalysed by 2-succinyl-5-enolpyruvyl-6-hydroxy-3-cyclohexene-1-carboxylate synthase: MLA2C4_25270.
Step 3: 2-Succinyl-5-enolpyruvyl-6-hydroxy-3-cyclohexene-1-carboxylate <=> (1R,6R)-6-Hydroxy-2-succinylcyclohexa-2,4-diene-1-carboxylate. 2-Succinyl-5-enolpyruvyl-6-hydroxy-3-cyclohexene-1-carboxylate <=> (1R,6R)-6-Hydroxy-2-succinylcyclohexa-2,4-diene-1-carboxylate + Pyruvate (R08166, EC 4.2.99.20). Catalysed by 2-succinyl-6-hydroxy-2,4-cyclohexadiene-1-carboxylate synthase: menH (MLA2C4_25265).
Step 4: (1R,6R)-6-Hydroxy-2-succinylcyclohexa-2,4-diene-1-carboxylate <=> 2-Succinylbenzoate. 2-Succinylbenzoate + H2O <=> (1R,6R)-6-Hydroxy-2-succinylcyclohexa-2,4-diene-1-carboxylate (R04031, EC 4.2.1.113). Catalysed by o-succinylbenzoate synthase: menC (MLA2C4_25250).
Step 5: 2-Succinylbenzoate <=> 2-Succinylbenzoyl-CoA. ATP + 2-Succinylbenzoate + CoA <=> AMP + Diphosphate + 2-Succinylbenzoyl-CoA (R04030, EC 6.2.1.26). Catalysed by o-succinylbenzoate---CoA ligase: menE (MLA2C4_25255).
Step 6: 2-Succinylbenzoyl-CoA <=> 1,4-Dihydroxy-2-naphthoyl-CoA. 2-Succinylbenzoyl-CoA <=> 1,4-Dihydroxy-2-naphthoyl-CoA + H2O (R07263, EC 4.1.3.36). Catalysed by naphthoate synthase: MLA2C4_25260.
Step 7: 1,4-Dihydroxy-2-naphthoyl-CoA <=> 1,4-Dihydroxy-2-naphthoate. 1,4-Dihydroxy-2-naphthoyl-CoA + H2O <=> 1,4-Dihydroxy-2-naphthoate + CoA (R07262, EC 3.1.2.28). Catalysed by 1,4-dihydroxy-2-naphthoyl-CoA hydrolase: MLA2C4_25580.
Step 8: 1,4-Dihydroxy-2-naphthoate + all-trans-Polyprenyl diphosphate <=> Demethylmenaquinol. all-trans-Polyprenyl diphosphate + 1,4-Dihydroxy-2-naphthoate <=> Demethylmenaquinol + Diphosphate + CO2 (R10757, EC 2.5.1.74). Catalysed by 1,4-dihydroxy-2-naphthoate polyprenyltransferase: MLA2C4_16715, MLA2C4_25280.
Step 9: Demethylmenaquinol <=> Menaquinol. Demethylmenaquinol + S-Adenosyl-L-methionine <=> Menaquinol + S-Adenosyl-L-homocysteine (R09736, EC 2.1.1.163). Catalysed by demethylmenaquinone methyltransferase / 2-methoxy-6-polyprenyl-1,4-benzoquinol methylase: MLA2C4_07960.

Reaction sequence 5
Step 1: D-Glyceraldehyde 3-phosphate + Pyruvate <=> 1-Deoxy-D-xylulose 5-phosphate. Pyruvate + D-Glyceraldehyde 3-phosphate <=> 1-Deoxy-D-xylulose 5-phosphate + CO2 (R05636, EC 2.2.1.7). Catalysed by 1-deoxy-D-xylulose-5-phosphate synthase: MLA2C4_21850.
Step 2: 1-Deoxy-D-xylulose 5-phosphate <=> 2-C-Methyl-D-erythritol 4-phosphate. 2-C-Methyl-D-erythritol 4-phosphate + NADP+ <=> 1-Deoxy-D-xylulose 5-phosphate + NADPH + H+ (R05688, EC 1.1.1.267). Catalysed by 1-deoxy-D-xylulose-5-phosphate reductoisomerase: MLA2C4_17570, MLA2C4_19975.
Step 3: 2-C-Methyl-D-erythritol 4-phosphate <=> 4-(Cytidine 5'-diphospho)-2-C-methyl-D-erythritol. 2-C-Methyl-D-erythritol 4-phosphate + CTP <=> 4-(Cytidine 5'-diphospho)-2-C-methyl-D-erythritol + Diphosphate (R05633, EC 2.7.7.60). Catalysed by 2-C-methyl-D-erythritol 4-phosphate cytidylyltransferase: MLA2C4_00545.
Step 4: 4-(Cytidine 5'-diphospho)-2-C-methyl-D-erythritol <=> 2-Phospho-4-(cytidine 5'-diphospho)-2-C-methyl-D-erythritol. 4-(Cytidine 5'-diphospho)-2-C-methyl-D-erythritol + ATP <=> 2-Phospho-4-(cytidine 5'-diphospho)-2-C-methyl-D-erythritol + ADP (R05634, EC 2.7.1.148). Catalysed by 4-diphosphocytidyl-2-C-methyl-D-erythritol kinase: MLA2C4_00260.
Step 5: 2-Phospho-4-(cytidine 5'-diphospho)-2-C-methyl-D-erythritol <=> 2-C-Methyl-D-erythritol 2,4-cyclodiphosphate. 2-Phospho-4-(cytidine 5'-diphospho)-2-C-methyl-D-erythritol <=> 2-C-Methyl-D-erythritol 2,4-cyclodiphosphate + CMP (R05637, EC 4.6.1.12). Catalysed by 2-C-methyl-D-erythritol 2,4-cyclodiphosphate synthase: MLA2C4_00550.
Step 6: 2-C-Methyl-D-erythritol 2,4-cyclodiphosphate <=> 1-Hydroxy-2-methyl-2-butenyl 4-diphosphate. 2-C-Methyl-D-erythritol 2,4-cyclodiphosphate + 2 Reduced ferredoxin <=> 1-Hydroxy-2-methyl-2-butenyl 4-diphosphate + H2O + 2 Oxidized ferredoxin (R08689, EC 1.17.7.1). Catalysed by (E)-4-hydroxy-3-methylbut-2-enyl-diphosphate synthase: MLA2C4_22365. Alternatively: 1-Hydroxy-2-methyl-2-butenyl 4-diphosphate + H2O + Oxidized flavodoxin <=> 2-C-Methyl-D-erythritol 2,4-cyclodiphosphate + Reduced flavodoxin (R10859, EC 1.17.7.3). Catalysed by (E)-4-hydroxy-3-methylbut-2-enyl-diphosphate synthase: MLA2C4_22365.
Step 7: 1-Hydroxy-2-methyl-2-butenyl 4-diphosphate <=> Isopentenyl diphosphate. 1-Hydroxy-2-methyl-2-butenyl 4-diphosphate + 2 Reduced ferredoxin + 2 H+ <=> Isopentenyl diphosphate + 2 Oxidized ferredoxin + H2O (R05884, EC 1.17.7.4). Catalysed by 4-hydroxy-3-methylbut-2-en-1-yl diphosphate reductase: MLA2C4_22410.
Step 8: Isopentenyl diphosphate <=> Dimethylallyl diphosphate (R01123, EC 5.3.3.2). Catalysed by isopentenyl-diphosphate Delta-isomerase: MLA2C4_07890.

Reaction sequence 6
Step 1: L-Aspartate <=> 4-Phospho-L-aspartate. ATP + L-Aspartate <=> ADP + 4-Phospho-L-aspartate (R00480, EC 2.7.2.4). Catalysed by aspartate kinase: MLA2C4_09200, MLA2C4_19870.
Step 2: 4-Phospho-L-aspartate <=> L-Aspartate 4-semialdehyde. L-Aspartate 4-semialdehyde + Orthophosphate + NADP+ <=> 4-Phospho-L-aspartate + NADPH + H+ (R02291, EC 1.2.1.11). Catalysed by aspartate-semialdehyde dehydrogenase: MLA2C4_12490, asd (MLA2C4_19875).
Step 3: L-Aspartate 4-semialdehyde <=> (2S,4S)-4-Hydroxy-2,3,4,5-tetrahydrodipicolinate. L-Aspartate 4-semialdehyde + Pyruvate <=> (2S,4S)-4-Hydroxy-2,3,4,5-tetrahydrodipicolinate + H2O (R10147, EC 4.3.3.7). Catalysed by 4-hydroxy-tetrahydrodipicolinate synthase: dapA (MLA2C4_14980), MLA2C4_19865.
Step 4: (2S,4S)-4-Hydroxy-2,3,4,5-tetrahydrodipicolinate <=> 2,3,4,5-Tetrahydrodipicolinate. 2,3,4,5-Tetrahydrodipicolinate + NAD+ + H2O <=> (2S,4S)-4-Hydroxy-2,3,4,5-tetrahydrodipicolinate + NADH + H+ (R04198, EC 1.17.1.8). Catalysed by 4-hydroxy-tetrahydrodipicolinate reductase: MLA2C4_08060. Alternatively: 2,3,4,5-Tetrahydrodipicolinate + NADP+ + H2O <=> (2S,4S)-4-Hydroxy-2,3,4,5-tetrahydrodipicolinate + NADPH + H+ (R04199, EC 1.17.1.8). Catalysed by 4-hydroxy-tetrahydrodipicolinate reductase: MLA2C4_08060.
Step 5: 2,3,4,5-Tetrahydrodipicolinate <=> LL-2,6-Diaminoheptanedioate. LL-2,6-Diaminoheptanedioate + 2-Oxoglutarate <=> 2,3,4,5-Tetrahydrodipicolinate + L-Glutamate + H2O (R07613, EC 2.6.1.83). Catalysed by LL-diaminopimelate aminotransferase: MLA2C4_15340.
Step 6: LL-2,6-Diaminoheptanedioate <=> meso-2,6-Diaminoheptanedioate (R02735, EC 5.1.1.7). Catalysed by diaminopimelate epimerase: MLA2C4_25705.
Step 7: meso-2,6-Diaminoheptanedioate <=> L-Lysine. meso-2,6-Diaminoheptanedioate <=> L-Lysine + CO2 (R00451, EC 4.1.1.20). Catalysed by diaminopimelate decarboxylase: lysA (MLA2C4_07500).

Reaction sequence 7
Step 1: L-Glutamyl-tRNA(Glu) <=> (S)-4-Amino-5-oxopentanoate. L-Glutamyl-tRNA(Glu) + NADPH + H+ <=> (S)-4-Amino-5-oxopentanoate + tRNA(Glu) + NADP+ (R04109, EC 1.2.1.70). Catalysed by glutamyl-tRNA reductase: MLA2C4_23280.
Step 2: (S)-4-Amino-5-oxopentanoate <=> 5-Aminolevulinate. 5-Aminolevulinate <=> (S)-4-Amino-5-oxopentanoate (R02272, EC 5.4.3.8). Catalysed by glutamate-1-semialdehyde 2,1-aminomutase: MLA2C4_02755, hemL (MLA2C4_23255).
Step 3: 5-Aminolevulinate <=> Porphobilinogen. 2 5-Aminolevulinate <=> Porphobilinogen + 2 H2O (R00036, EC 4.2.1.24). Catalysed by porphobilinogen synthase: MLA2C4_23260.
Step 4: Porphobilinogen <=> Hydroxymethylbilane. 4 Porphobilinogen + H2O <=> Hydroxymethylbilane + 4 Ammonia (R00084, EC 2.5.1.61). Catalysed by hydroxymethylbilane synthase: MLA2C4_23270.
Step 5: Hydroxymethylbilane <=> Uroporphyrinogen III. Hydroxymethylbilane <=> Uroporphyrinogen III + H2O (R03165, EC 4.2.1.75). Catalysed by uroporphyrinogen-III synthase: MLA2C4_23265.
Step 6: Uroporphyrinogen III <=> Precorrin 2. 2 S-Adenosyl-L-methionine + Uroporphyrinogen III <=> 2 S-Adenosyl-L-homocysteine + Precorrin 2 (R03194, EC 2.1.1.107). Catalysed by uroporphyrin-III C-methyltransferase: cobA (MLA2C4_07535).
Step 7: Precorrin 2 <=> Sirohydrochlorin. Precorrin 2 + NAD+ <=> Sirohydrochlorin + NADH + H+ (R03947, EC 1.3.1.76). Catalysed by precorrin-2 dehydrogenase: MLA2C4_07545.
Step 8: Sirohydrochlorin <=> Siroheme. Siroheme + 2 H+ <=> Fe2+ + Sirohydrochlorin (R02864, EC 4.99.1.4). Catalysed by sirohydrochlorin ferrochelatase: MLA2C4_07540.

Reaction sequence 8
Step 1: Phosphoenolpyruvate + D-Erythrose 4-phosphate <=> 2-Dehydro-3-deoxy-D-arabino-heptonate 7-phosphate. Phosphoenolpyruvate + D-Erythrose 4-phosphate + H2O <=> 2-Dehydro-3-deoxy-D-arabino-heptonate 7-phosphate + Orthophosphate (R01826, EC 2.5.1.54). Catalysed by 3-deoxy-7-phosphoheptulonate synthase / chorismate mutase: aroF (MLA2C4_15570).
Step 2: 2-Dehydro-3-deoxy-D-arabino-heptonate 7-phosphate <=> 3-Dehydroquinate. 2-Dehydro-3-deoxy-D-arabino-heptonate 7-phosphate <=> 3-Dehydroquinate + Orthophosphate (R03083, EC 4.2.3.4). Catalysed by 3-dehydroquinate synthase: MLA2C4_07980.
Step 3: 3-Dehydroquinate <=> 3-Dehydroshikimate. 3-Dehydroquinate <=> 3-Dehydroshikimate + H2O (R03084, EC 4.2.1.10). Catalysed by 3-dehydroquinate dehydratase II: aroQ (MLA2C4_21965).
Step 4: 3-Dehydroshikimate <=> Shikimate. Shikimate + NADP+ <=> 3-Dehydroshikimate + NADPH + H+ (R02413, EC 1.1.1.25). Catalysed by shikimate dehydrogenase: MLA2C4_22630.
Step 5: Shikimate <=> Shikimate 3-phosphate. ATP + Shikimate <=> ADP + Shikimate 3-phosphate (R02412, EC 2.7.1.71). Catalysed by shikimate kinase: MLA2C4_22150.
Step 6: Shikimate 3-phosphate <=> 5-O-(1-Carboxyvinyl)-3-phosphoshikimate. Phosphoenolpyruvate + Shikimate 3-phosphate <=> Orthophosphate + 5-O-(1-Carboxyvinyl)-3-phosphoshikimate (R03460, EC 2.5.1.19). Catalysed by 3-phosphoshikimate 1-carboxyvinyltransferase: aroA (MLA2C4_15550).
Step 7: 5-O-(1-Carboxyvinyl)-3-phosphoshikimate <=> Chorismate. 5-O-(1-Carboxyvinyl)-3-phosphoshikimate <=> Chorismate + Orthophosphate (R01714, EC 4.2.3.5). Catalysed by chorismate synthase: MLA2C4_07975, MLA2C4_15565.

Reaction sequence 9
Step 1: Chorismate <=> Anthranilate. Chorismate + Ammonia <=> Anthranilate + Pyruvate + H2O (R00985, EC 4.1.3.27). Catalysed by anthranilate synthase component I: MLA2C4_06490; anthranilate synthase component II: MLA2C4_06495. Alternatively: Chorismate + L-Glutamine <=> Anthranilate + Pyruvate + L-Glutamate (R00986, EC 4.1.3.27). Catalysed by anthranilate synthase component I: MLA2C4_06490; anthranilate synthase component II: MLA2C4_06495.
Step 2: Anthranilate <=> N-(5-Phospho-D-ribosyl)anthranilate. N-(5-Phospho-D-ribosyl)anthranilate + Diphosphate <=> Anthranilate + 5-Phospho-alpha-D-ribose 1-diphosphate (R01073, EC 2.4.2.18). Catalysed by anthranilate phosphoribosyltransferase: trpD (MLA2C4_06500).
Step 3: N-(5-Phospho-D-ribosyl)anthranilate <=> 1-(2-Carboxyphenylamino)-1-deoxy-D-ribulose 5-phosphate (R03509, EC 5.3.1.24). Catalysed by phosphoribosylanthranilate isomerase: MLA2C4_06510.
Step 4: 1-(2-Carboxyphenylamino)-1-deoxy-D-ribulose 5-phosphate <=> Indoleglycerol phosphate. 1-(2-Carboxyphenylamino)-1-deoxy-D-ribulose 5-phosphate <=> Indoleglycerol phosphate + CO2 + H2O (R03508, EC 4.1.1.48). Catalysed by indole-3-glycerol phosphate synthase: MLA2C4_06505.
Step 5: Indoleglycerol phosphate <=> L-Tryptophan. L-Serine + Indoleglycerol phosphate <=> L-Tryptophan + D-Glyceraldehyde 3-phosphate + H2O (R02722, EC 4.2.1.20). Catalysed by tryptophan synthase alpha chain: MLA2C4_06520; tryptophan synthase beta chain: trpB (MLA2C4_06515).

Reaction sequence 10
Step 1: Acetyl-CoA + Oxaloacetate <=> Citrate. Citrate + CoA <=> Acetyl-CoA + H2O + Oxaloacetate (R00351, EC 2.3.3.1, 2.3.3.5). Catalysed by citrate synthase: MLA2C4_12110; 2-methylcitrate synthase: MLA2C4_23865.
Step 2: Citrate <=> cis-Aconitate. Citrate <=> cis-Aconitate + H2O (R01325, EC 4.2.1.3). Catalysed by aconitate hydratase A / 2-methylisocitrate dehydratase: acnA (MLA2C4_18805).
Step 3: cis-Aconitate <=> Isocitrate. Isocitrate <=> cis-Aconitate + H2O (R01900, EC 4.2.1.3). Catalysed by aconitate hydratase A / 2-methylisocitrate dehydratase: acnA.
Step 4: Isocitrate <=> Glyoxylate. Isocitrate <=> Succinate + Glyoxylate (R00479, EC 4.1.3.1). Catalysed by isocitrate/methylisocitrate lyase: MLA2C4_05940.
Step 5: Acetyl-CoA + Glyoxylate <=> (S)-Malate. (S)-Malate + CoA <=> Acetyl-CoA + H2O + Glyoxylate (R00472, EC 2.3.3.9). Catalysed by malate synthase: MLA2C4_05935.
Step 6: (S)-Malate <=> Oxaloacetate. (S)-Malate + NAD+ <=> Oxaloacetate + NADH + H+ (R00342, EC 1.1.1.37). Catalysed by malate dehydrogenase: mdh (MLA2C4_23855).

Reaction sequence 11
Step 1: L-Aspartate <=> 4-Phospho-L-aspartate. Reaction R00480 (MLA2C4_09200, MLA2C4_19870), as in step 1 of reaction sequence 6.
Step 2: 4-Phospho-L-aspartate <=> L-Aspartate 4-semialdehyde. Reaction R02291 (MLA2C4_12490, asd), as in step 2 of reaction sequence 6.
Step 3: L-Aspartate 4-semialdehyde <=> L-Homoserine. L-Homoserine + NAD+ <=> L-Aspartate 4-semialdehyde + NADH + H+ (R01773, EC 1.1.1.3). Catalysed by homoserine dehydrogenase: MLA2C4_10010, MLA2C4_13875, MLA2C4_28000. Alternatively: L-Homoserine + NADP+ <=> L-Aspartate 4-semialdehyde + NADPH + H+ (R01775, EC 1.1.1.3). Catalysed by homoserine dehydrogenase: MLA2C4_10010, MLA2C4_13875, MLA2C4_28000.
Step 4: L-Homoserine <=> O-Phospho-L-homoserine. ATP + L-Homoserine <=> ADP + O-Phospho-L-homoserine (R01771, EC 2.7.1.39). Catalysed by homoserine kinase: MLA2C4_10020.
Step 5: O-Phospho-L-homoserine <=> L-Threonine. O-Phospho-L-homoserine + H2O <=> L-Threonine + Orthophosphate (R01466, EC 4.2.3.1). Catalysed by threonine synthase: MLA2C4_10015.

Reaction sequence 12
Step 1: 3-Dehydroshikimate <=> 3,4-Dihydroxybenzoate. 3-Dehydroshikimate <=> 3,4-Dihydroxybenzoate + H2O (R01627, EC 4.2.1.118). Catalysed by 3-dehydroshikimate dehydratase: MLA2C4_10105.
Step 2: 3,4-Dihydroxybenzoate => (3,4-Dihydroxybenzoyl)adenylate. ATP + 3,4-Dihydroxybenzoate <=> Diphosphate + (3,4-Dihydroxybenzoyl)adenylate (R12576, EC 6.2.1.62). Catalysed by 3,4-dihydroxybenzoate---[aryl-carrier protein] ligase: MLA2C4_10085.
Step 3: (3,4-Dihydroxybenzoyl)adenylate => 3,4-Dihydroxybenzoyl-[aryl-carrier protein]. (3,4-Dihydroxybenzoyl)adenylate + Aryl-carrier protein <=> AMP + 3,4-Dihydroxybenzoyl-[aryl-carrier protein] (R12577, EC 6.2.1.62). Catalysed by 3,4-dihydroxybenzoate---[aryl-carrier protein] ligase: MLA2C4_10085.
Step 4: New starting compound: Spermidine + Citrate => N-Citryl-spermidine. Spermidine + Citrate + ATP <=> N-Citryl-spermidine + AMP + Diphosphate (R12596, EC 6.3.2.-). Catalysed by spermidine-citrate ligase: MLA2C4_10075.
Step 5: N-Citryl-spermidine => N8,N'8-Citryl-bis(spermidine). N-Citryl-spermidine + Spermidine + ATP <=> N8,N'8-Citryl-bis(spermidine) + AMP + Diphosphate (R12598, EC 6.3.2.-). Catalysed by 3,4-dihydroxybenzoyl-citryl-spermidine/N-citryl-spermidine--spermidine ligase: MLA2C4_10080.
Step 6: N8,N'8-Citryl-bis(spermidine) => N1-(3,4-Dihydroxybenzoyl)-N8,N'8-citryl-bis(spermidine). N8,N'8-Citryl-bis(spermidine) + 3,4-Dihydroxybenzoyl-[aryl-carrier protein] <=> N1-(3,4-Dihydroxybenzoyl)-N8,N'8-citryl-bis(spermidine) + Aryl-carrier protein (R12600). Catalysed by petrobactin synthase: MLA2C4_10095.
Step 7: From the product of step 4: N-Citryl-spermidine + 3,4-Dihydroxybenzoyl-[aryl-carrier protein] => N1-(3,4-Dihydroxybenzoyl)-N8-citryl spermidine. N-Citryl-spermidine + 3,4-Dihydroxybenzoyl-[aryl-carrier protein] <=> N1-(3,4-Dihydroxybenzoyl)-N8-citryl spermidine + Aryl-carrier protein (R12597). Catalysed by petrobactin synthase: MLA2C4_10095.
Step 8: N1-(3,4-Dihydroxybenzoyl)-N8-citryl spermidine => N1-(3,4-Dihydroxybenzoyl)-N8,N'8-citryl-bis(spermidine). N1-(3,4-Dihydroxybenzoyl)-N8-citryl spermidine + Spermidine + ATP <=> N1-(3,4-Dihydroxybenzoyl)-N8,N'8-citryl-bis(spermidine) + AMP + Diphosphate (R12599, EC 6.3.2.-). Catalysed by 3,4-dihydroxybenzoyl-citryl-spermidine/N-citryl-spermidine--spermidine ligase: MLA2C4_10080.
Step 9: N1-(3,4-Dihydroxybenzoyl)-N8,N'8-citryl-bis(spermidine) => Petrobactin. N1-(3,4-Dihydroxybenzoyl)-N8,N'8-citryl-bis(spermidine) + 3,4-Dihydroxybenzoyl-[aryl-carrier protein] <=> Petrobactin + Aryl-carrier protein (R12601). Catalysed by petrobactin synthase: MLA2C4_10095.

Reaction sequence 13
Step 1: L-Valine <=> 3-Methyl-2-oxobutanoic acid. Reaction R01214 (ilvE, MLA2C4_09440), as in step 5 of reaction sequence 1.
Step 2: 3-Methyl-2-oxobutanoic acid <=> 2-Dehydropantoate. 5,10-Methylenetetrahydrofolate + 3-Methyl-2-oxobutanoic acid + H2O <=> Tetrahydrofolate + 2-Dehydropantoate (R01226, EC 2.1.2.11). Catalysed by 3-methyl-2-oxobutanoate hydroxymethyltransferase: panB (MLA2C4_08095).
Step 3: 2-Dehydropantoate <=> (R)-Pantoate. (R)-Pantoate + NADP+ <=> 2-Dehydropantoate + NADPH + H+ (R02472, EC 1.1.1.169). Catalysed by 2-dehydropantoate 2-reductase: MLA2C4_09585, MLA2C4_20485.
Step 4: New starting compound: L-Aspartate <=> beta-Alanine. L-Aspartate <=> beta-Alanine + CO2 (R00489, EC 4.1.1.11). Catalysed by aspartate 1-decarboxylase: MLA2C4_08105.
Step 5: (R)-Pantoate + beta-Alanine <=> Pantothenate. ATP + (R)-Pantoate + beta-Alanine <=> AMP + Diphosphate + Pantothenate (R02473, EC 6.3.2.1). Catalysed by pantoate--beta-alanine ligase: MLA2C4_08100.

Reaction sequence 14
Step 1: 3-Methyl-2-oxobutanoic acid + Acetyl-CoA <=> alpha-Isopropylmalate. alpha-Isopropylmalate + CoA <=> Acetyl-CoA + 3-Methyl-2-oxobutanoic acid + H2O (R01213, EC 2.3.3.13). Catalysed by 2-isopropylmalate synthase: MLA2C4_07405.
Step 2: alpha-Isopropylmalate <=> (2R,3S)-3-Isopropylmalate. alpha-Isopropylmalate <=> 2-Isopropylmaleate + H2O (R03968, EC 4.2.1.33). Catalysed by 3-isopropylmalate/(R)-2-methylmalate dehydratase large subunit: leuC (MLA2C4_07415); 3-isopropylmalate/(R)-2-methylmalate dehydratase small subunit: leuD (MLA2C4_07420). Then: (2R,3S)-3-Isopropylmalate <=> 2-Isopropylmaleate + H2O (R04001, EC 4.2.1.33). Catalysed by 3-isopropylmalate/(R)-2-methylmalate dehydratase large subunit: leuC; 3-isopropylmalate/(R)-2-methylmalate dehydratase small subunit: leuD.

Name of this pathway: Biosynthesis of secondary metabolites - Bacillus mobilis
KEGG pathway bmob01110
Class: Pathway map
